A KEGG organism pathway
Organism: Yersinia pseudotuberculosis MD67 (Prokaryotes > Bacteria > Enterobacteria > Yersinia)
Genes are placed on KEGG's reference pathway by orthology. The organism may not use every step.

[Reactions]
* 5-Hydroxy-L-tryptophan => Serotonin. 5-Hydroxy-L-tryptophan <=> Serotonin + CO2 (R02701, EC 4.1.1.28). Catalysed by aromatic-L-amino-acid/L-tryptophan decarboxylase: BZ21_503.
* L-Tryptophan => Tryptamine. L-Tryptophan <=> Tryptamine + CO2 (R00685, EC 4.1.1.105, 4.1.1.28). Catalysed by aromatic-L-amino-acid/L-tryptophan decarboxylase: BZ21_503.
* 3-Hydroxyanthranilate => Cinnavalininate. 2 3-Hydroxyanthranilate + 4 Oxygen <=> Cinnavalininate + 2 Superoxide + 2 Hydrogen peroxide + 2 H+ (R02670, EC 1.11.1.21, 1.11.1.6). Catalysed by catalase: katA (BZ21_515); catalase-peroxidase: katG (BZ21_14).
* 2-Oxoadipate => Glutaryl-CoA. 2-Oxoadipate + CoA + NAD+ <=> Glutaryl-CoA + CO2 + NADH + H+ (R01933, EC 1.2.1.-). Catalysed by dihydrolipoyl dehydrogenase: BZ21_3460, lpdA (BZ21_4099); 2-oxoglutarate dehydrogenase E2 component (dihydrolipoamide succinyltransferase): sucB (BZ21_401).
* Crotonoyl-CoA => (S)-3-Hydroxybutanoyl-CoA. (S)-3-Hydroxybutanoyl-CoA <=> Crotonoyl-CoA + H2O (R03026, EC 4.2.1.17). Catalysed by 3-hydroxyacyl-CoA dehydrogenase / enoyl-CoA hydratase / 3-hydroxybutyryl-CoA epimerase: fadJ (BZ21_1932); 3-hydroxyacyl-CoA dehydrogenase / enoyl-CoA hydratase / 3-hydroxybutyryl-CoA epimerase / enoyl-CoA isomerase: fadB (BZ21_3624).
* (S)-3-Hydroxybutanoyl-CoA => Acetoacetyl-CoA. (S)-3-Hydroxybutanoyl-CoA + NAD+ <=> Acetoacetyl-CoA + NADH + H+ (R01975, EC 1.1.1.35). Catalysed by 3-hydroxyacyl-CoA dehydrogenase / enoyl-CoA hydratase / 3-hydroxybutyryl-CoA epimerase: fadJ; 3-hydroxyacyl-CoA dehydrogenase / enoyl-CoA hydratase / 3-hydroxybutyryl-CoA epimerase / enoyl-CoA isomerase: fadB.
* 5-Hydroxykynurenine => 5-Hydroxykynurenamine. 5-Hydroxykynurenamine + CO2 <=> 5-Hydroxykynurenine (R04909, EC 4.1.1.28). Catalysed by aromatic-L-amino-acid/L-tryptophan decarboxylase: BZ21_503.

This pathway is Tryptophan metabolism - Yersinia pseudotuberculosis MD67.
KEGG pathway ypu00380
Class: Metabolism > Amino acid metabolism
